Zeatin biosynthesis in Helicobacter pylori Puno120
Subsystem of Path2Models BMID000000142716, a genome-scale metabolic model of Helicobacter pylori Puno120. It holds 1 reaction and 1 gene.
The model assigns no subsystems; reactions are grouped by the KEGG pathway of their KEGG reaction, so a group may be only a fragment of its pathway. Arrows are two-way because the pipeline did not curate directions.

reaction | equation | compartment | EC | gene rule | PMID
MNXR59223_i: delta2-isopentenyl-diphosphate:tRNA isopentenyltransferase | Dimethylallyl diphosphate + polynucleotide <-> diphosphate(3-) + tRNA containing 6-isopentenyladenosine | intracellular | 2.5.1.75, 2.5.1.8 | HPPN120_06885 | -